Pathway: Secondary bile acid biosynthesis - Helicobacter pylori UM298
KEGG pathway hem00121
Organism: Helicobacter pylori UM298 (Prokaryotes > Bacteria > Campylobacterota > Helicobacter)
Genes are placed on KEGG's reference pathway by orthology. The organism may not use every step.
Class: Metabolism > Lipid metabolism

Genes:
* K748_01880: 7-alpha-hydroxysteroid dehydrogenase [K00076; EC 1.1.1.159]
